One subsystem of KBase model GCF_000195275.1, a genome-scale metabolic model of Treponema succinifaciens DSM 2489: 16 reactions.
The model file names no subsystems; reactions are grouped by the subsystem or pathway that their identifiers have in BiGG, VMH, KEGG or MetaCyc, so a group may be only a fragment of its pathway.

1. CTP:3-deoxy-D-manno-octulosonate cytidylyltransferase, EC 2.7.7.38
   CTP + KDO => PPi + H+ + CMP-KDO  (cytosol)

2. CMP-3-deoxy-D-manno-oct-2-ulosonate:(KDO)-lipid IVA 3-deoxy-D-manno-oct-2-ulosonate transferase, EC 2.4.99.13
   CMP-KDO + KDO-lipid IV(A) => CMP + H+ + kdo2-lipid iva  (cytosol)

3. Endotoxin Synthesis (lauroyl transferase), EC 2.3.1.-, 2.3.1.241
   kdo2-lipid iva + Dodecanoyl-ACP => Lauroyl-KDO2-lipid IV(A) + ACP  (cytosol)

4. Endotoxin Synthesis (myristoyl transferase), EC 2.3.1.-
   Lauroyl-KDO2-lipid IV(A) + Myristoyl-ACP => kdo2-lipid a + ACP  (cytosol)

5. CMP-3-deoxy-D-manno-oct-2-ulosonate:lipid IVA 3-deoxy-D-manno-oct-2-ulosonate transferase, EC 2.4.99.12
   CMP-KDO + Lipid IV(A) => CMP + H+ + KDO-lipid IV(A)  (cytosol)

6. (R)-3-Hydroxytetradecanoly-[acyl-carrier-protein]:UDP-N-acetyl-glucosamine 3-O-(3-hydroxytetradecanoyl)transferase, EC 2.3.1.129
   UDP-N-acetylglucosamine + H+ + HMA => UDP-3-O-(beta-hydroxymyristoyl)-N-acetylglucosamine + ACP  (cytosol)

7. UDP-3-O-[(3R)-3-hydroxymyristoyl]-N-acetylglucosamine amidohydrolase, EC 3.5.1.108
   H2O + UDP-3-O-(beta-hydroxymyristoyl)-N-acetylglucosamine => Acetate + UDP-3-O-(beta-hydroxymyristoyl)-D-glucosamine  (cytosol)

8. (3R)-3-hydroxymyristoyl-[acyl-carrier protein]:UDP-3-O-[(3R)-3-hydroxymyristoyl]-alpha-D-glucosamine N-acetyltransferase, EC 2.3.1.191
   UDP-3-O-(beta-hydroxymyristoyl)-D-glucosamine + HMA => UDP-2,3-bis(3-hydroxytetradecanoyl)glucosamine + ACP  (cytosol)

9. UDP-2,3-bis(3-hydroxytetradecanoyl)glucosamine:2,3-bis-(3-hydroxytetradecanoyl)-alpha-D-glucosaminyl-1-phosphate 2,3-bis(3-hydroxytetradecanoyl)-glucosaminyltransferase, EC 2.4.1.182
   UDP-2,3-bis(3-hydroxytetradecanoyl)glucosamine + Lipid X => UDP + Lipid A disaccharide  (cytosol)

10. ATP:2,3,2',3'-tetrakis(3-hydroxytetradecanoyl)-D-glucosaminyl-beta-D-1,6-glucosaminyl-alpha-phosphate 4-O'-phosphotransferase, EC 2.7.1.130
   ATP + Lipid A disaccharide => ADP + H+ + Lipid IV(A)  (cytosol)

11. UDP-2,3-bis[(3R)-3-hydroxymyristoyl]-alpha-D-glucosamine 2,3-bis[(3R)-3-hydroxymyristoyl]-beta-D-glucosaminyl 1-phosphate phosphohydrolase, EC 3.6.1.54
   H2O + UDP-2,3-bis(3-hydroxytetradecanoyl)glucosamine => 2 H+ + UMP + Lipid X  (cytosol)

12. D-glycero-beta-D-manno-heptose-7-phosphate aldose-ketose-isomerase, EC 5.3.1.28
   Sedoheptulose7-phosphate => D-Glycero-D-manno-heptose7-phosphate  (cytosol)

13. ATP:D-glycero-beta-D-manno-heptose 7-phosphate 1-phosphotransferase, EC 2.7.1.167
   ATP + D-Glycero-D-manno-heptose7-phosphate => ADP + H+ + D-Glycero-D-manno-heptose1-7-bisphosphate  (cytosol)

14. D-glycero-beta-D-manno-heptose 1,7-bisphosphate 7-phosphohydrolase, EC 3.1.3.82
   H2O + D-Glycero-D-manno-heptose1-7-bisphosphate => Phosphate + D-Glycero-D-manno-heptose1-phosphate  (cytosol)

15. ATP:D-glycero-beta-D-manno-heptose 1-phosphate adenylyltransferase, EC 2.7.7.70
   ATP + D-Glycero-D-manno-heptose1-phosphate => PPi + ADP-D-glycero-D-manno-heptose  (cytosol)

16. ADP-D-glycero-D-manno-heptose 6-epimerase, EC 5.1.3.20
   ADP-D-glycero-D-manno-heptose => ADP-L-glycero-D-manno-heptose  (cytosol)

Subsystem: Lipopolysaccharide biosynthesis